Pathway: Proteasome - Methanobacterium sp. MB1
KEGG pathway meth03050
Organism: Methanobacterium sp. MB1 (Prokaryotes > Archaea > Methanobacteriota > Methanobacterium)
Derived from the reference map by orthology, which does not show that the pathway is active here.
Class: Genetic Information Processing > Folding, sorting and degradation

[Genes]
* pan (MBMB1_0505): Proteasome-activating nucleotidase [K03420]
* psmA (MBMB1_0548): Proteasome subunit alpha [K03432; EC 3.4.25.1]
* psmB (MBMB1_1723): Proteasome subunit beta [K03433; EC 3.4.25.1]
